One subsystem of Model Exported from COBRA Toolbox (emilpaulitz/PCM), a genome-scale metabolic model of an organism or community that the file does not name: 3 reactions and 25 genes.

- alpha-Ketoglutarate, 2-Oxoglutarate + L-Valine <=> Glutamate + 3-Methyl-2-oxobutanoate in the chloroplast. L-Valine:2-oxoglutarate aminotransferase (EC 2.6.1.42), encoded by LOC101245812 or LOC101265804.
- H2O, water + 2-Methylprop-2-enoyl-CoA <=> (S)-3-Hydroxyisobutyryl-CoA in the chloroplast. (S)-3-hydroxyisobutyryl-CoA hydro-lyase (EC 4.2.1.17), encoded by Naga_100220g12 or Naga_100034g21 or Naga_100466g3 or Naga_100113g7 or Naga_100196g7 or Naga_100268g10 or Naga_100001g38 or Naga_100006g36 or Naga_100006g32. Evidence and GPR from Uniprot or BRENDA
- H2O, water + (S)-3-Hydroxyisobutyryl-CoA => CoA + 4 H+, proton + (S)-3-Hydroxyisobutyrate in the chloroplast. (S)-3-hydroxyisobutyryl-CoA hydrolase (EC 3.1.2.4), encoded by Potri.006G264200 or Potri.010G170200 or Potri.006G277300 or Potri.018G018800 or Potri.T131000 or Potri.018G004100 or Potri.T151600 or Potri.002G057700 or Potri.001G156900 or Potri.018G004200 or Potri.006G264250 or Potri.014G057400 or Potri.014G179000 or Potri.006G155700. Evidence and GPR from Uniprot or BRENDA

Genes: LOC101245812, LOC101265804, Naga_100220g12, Naga_100034g21, Naga_100466g3, Naga_100113g7, Naga_100196g7, Naga_100268g10, Naga_100001g38, Naga_100006g36, Naga_100006g32, Potri.006G264200, Potri.010G170200, Potri.006G277300, Potri.018G018800, Potri.T131000, Potri.018G004100, Potri.T151600, Potri.002G057700, Potri.001G156900, Potri.018G004200, Potri.006G264250, Potri.014G057400, Potri.014G179000, Potri.006G155700

Subsystem: MetaCyc:L-valine degradation I